A KEGG organism pathway
Organism: Bacillus sp. SD-4 (Prokaryotes > Bacteria > Bacilli > Bacillus)
Genes are placed on KEGG's reference pathway by orthology. The organism may not use every step.

Reaction sequence 1:
1) L-Glutamyl-tRNA(Glu) => (S)-4-Amino-5-oxopentanoate. L-Glutamyl-tRNA(Glu) + NADPH + H+ <=> (S)-4-Amino-5-oxopentanoate + tRNA(Glu) + NADP+ (R04109, EC 1.2.1.70). Catalysed by glutamyl-tRNA reductase: hemA (LCG60_03420).
2) (S)-4-Amino-5-oxopentanoate => 5-Aminolevulinate. 5-Aminolevulinate <=> (S)-4-Amino-5-oxopentanoate (R02272, EC 5.4.3.8). Catalysed by glutamate-1-semialdehyde 2,1-aminomutase: hemL (LCG60_03395), hemL (LCG60_25375).
3) 5-Aminolevulinate => Porphobilinogen. 2 5-Aminolevulinate <=> Porphobilinogen + 2 H2O (R00036, EC 4.2.1.24). Catalysed by porphobilinogen synthase: hemB (LCG60_03400).
4) Porphobilinogen => Hydroxymethylbilane. 4 Porphobilinogen + H2O <=> Hydroxymethylbilane + 4 Ammonia (R00084, EC 2.5.1.61). Catalysed by hydroxymethylbilane synthase: hemC (LCG60_03410).
5) Hydroxymethylbilane => Uroporphyrinogen III. Hydroxymethylbilane <=> Uroporphyrinogen III + H2O (R03165, EC 4.2.1.75). Catalysed by uroporphyrinogen-III synthase: hemD (LCG60_03405); uroporphyrinogen III methyltransferase / synthase: LCG60_11885.
6) Uroporphyrinogen III => Coproporphyrinogen III. Uroporphyrinogen III <=> Coproporphyrinogen III + 4 CO2 (R03197, EC 4.1.1.37). Catalysed by uroporphyrinogen decarboxylase: hemE (LCG60_15880).
7) Coproporphyrinogen III => Coproporphyrin III. Coproporphyrinogen III + 3 Oxygen <=> Coproporphyrin III + 3 Hydrogen peroxide (R04178, EC 1.3.3.15). Catalysed by protoporphyrinogen/coproporphyrinogen III oxidase: LCG60_10695, hemY (LCG60_15870).
8) Coproporphyrin III => Fe-coproporphyrin III. Fe-coproporphyrin III + 2 H+ <=> Coproporphyrin III + Fe2+ (R11329, EC 4.99.1.9). Catalysed by protoporphyrin/coproporphyrin ferrochelatase: hemH (LCG60_15530), hemH (LCG60_15875).
9) Fe-coproporphyrin III => Heme. Fe-coproporphyrin III + 2 Hydrogen peroxide <=> Heme + 2 CO2 + 4 H2O (R11522, EC 1.3.98.5). Catalysed by hydrogen peroxide-dependent heme synthase: LCG60_22275.

Reaction sequence 2:
1) L-Glutamyl-tRNA(Glu) => (S)-4-Amino-5-oxopentanoate. Reaction R04109 (hemA), as in step 1 of reaction sequence 1.
2) (S)-4-Amino-5-oxopentanoate => 5-Aminolevulinate. Reaction R02272 (hemL), as in step 2 of reaction sequence 1.
3) 5-Aminolevulinate => Porphobilinogen. Reaction R00036 (hemB), as in step 3 of reaction sequence 1.
4) Porphobilinogen => Hydroxymethylbilane. Reaction R00084 (hemC), as in step 4 of reaction sequence 1.
5) Hydroxymethylbilane => Uroporphyrinogen III. Reaction R03165 (hemD, LCG60_11885), as in step 5 of reaction sequence 1.
6) Uroporphyrinogen III => Precorrin 2. 2 S-Adenosyl-L-methionine + Uroporphyrinogen III <=> 2 S-Adenosyl-L-homocysteine + Precorrin 2 (R03194, EC 2.1.1.107). Catalysed by uroporphyrin-III C-methyltransferase: cobA (LCG60_21940); uroporphyrinogen III methyltransferase / synthase: LCG60_11885.
7) Precorrin 2 => Sirohydrochlorin. Precorrin 2 + NAD+ <=> Sirohydrochlorin + NADH + H+ (R03947, EC 1.3.1.76). Catalysed by precorrin-2 dehydrogenase: LCG60_11895, LCG60_21930.
8) Sirohydrochlorin => Siroheme. Siroheme + 2 H+ <=> Fe2+ + Sirohydrochlorin (R02864, EC 4.99.1.4). Catalysed by sirohydrochlorin ferrochelatase: LCG60_21935.

Reaction sequence 3 (genes listed for only part of it):
1) L-Glutamate => L-Glutamyl-tRNA(Glu). Reaction R05578. No gene is listed for this step.
2) L-Glutamyl-tRNA(Glu) => (S)-4-Amino-5-oxopentanoate. Reaction R04109 (hemA), as in step 1 of reaction sequence 1.
3) (S)-4-Amino-5-oxopentanoate => 5-Aminolevulinate. Reaction R02272 (hemL), as in step 2 of reaction sequence 1.
4) 5-Aminolevulinate => Porphobilinogen. Reaction R00036 (hemB), as in step 3 of reaction sequence 1.
5) Porphobilinogen => Hydroxymethylbilane. Reaction R00084 (hemC), as in step 4 of reaction sequence 1.
6) Hydroxymethylbilane => Uroporphyrinogen III. Reaction R03165 (hemD, LCG60_11885), as in step 5 of reaction sequence 1.
7) Uroporphyrinogen III => Coproporphyrinogen III. Reaction R03197 (hemE), as in step 6 of reaction sequence 1.
8) Coproporphyrinogen III => Protoporphyrinogen IX. Coproporphyrinogen III + 2 S-Adenosyl-L-methionine <=> Protoporphyrinogen IX + 2 CO2 + 2 L-Methionine + 2 5'-Deoxyadenosine (R06895, EC 1.3.98.3). Catalysed by oxygen-independent coproporphyrinogen III oxidase: hemW (LCG60_02680), LCG60_16805.
9) Protoporphyrinogen IX => Protoporphyrin. Protoporphyrinogen IX + 3 Oxygen <=> Protoporphyrin + 3 Hydrogen peroxide (R03222, EC 1.3.3.4). Catalysed by protoporphyrinogen/coproporphyrinogen III oxidase: LCG60_10695, hemY.
10) Protoporphyrin => Heme. Protoporphyrin + Fe2+ <=> Heme + 2 H+ (R00310, EC 4.98.1.1). Catalysed by protoporphyrin/coproporphyrin ferrochelatase: hemH.

Further reactions:
Cob(II)yrinate a,c diamide => Adenosyl cobyrinate a,c diamide. 2 ATP + 2 Cob(II)yrinate a,c diamide + [Reduced NADPH---hemoprotein reductase] <=> 2 Triphosphate + 2 Adenosyl cobyrinate a,c diamide + [Oxidized NADPH---hemoprotein reductase] (R12184, EC 2.5.1.17). Catalysed by cob(I)alamin adenosyltransferase: LCG60_21690.
Fe-coproporphyrin III => Heme. Fe-coproporphyrin III + 2 S-Adenosyl-L-methionine <=> Heme + 2 CO2 + 2 5'-Deoxyadenosine + 2 L-Methionine (R12002, EC 1.3.98.6). Catalysed by AdoMet-dependent heme synthase: LCG60_13290.
Cob(I)yrinate a,c diamide => Adenosyl cobyrinate a,c diamide. Cob(I)yrinate a,c diamide + ATP <=> Adenosyl cobyrinate a,c diamide + Triphosphate (R05220, EC 2.5.1.17). Catalysed by cob(I)alamin adenosyltransferase: LCG60_21690.
Uroporphyrinogen I => Coproporphyrinogen I. Uroporphyrinogen I <=> Coproporphyrinogen I + 4 CO2 (R04972, EC 4.1.1.37). Catalysed by uroporphyrinogen decarboxylase: hemE.
Fe2+ => Fe3+. Oxygen + 4 Fe2+ + 4 H+ <=> 4 Fe3+ + 2 H2O (R00078, EC 1.16.3.1). Catalysed by bacterioferritin: LCG60_16275.
Heme => Heme O. Heme + H2O + trans,trans-Farnesyl diphosphate <=> Heme O + Diphosphate (R07411, EC 2.5.1.141). Catalysed by heme o synthase: ctaB (LCG60_00830).
Heme O => Heme A. Heme O + H2O + 2 Acceptor <=> Heme A + 2 Reduced acceptor (R07412, EC 1.17.99.9). Catalysed by heme a synthase: ctaA (LCG60_00835).
Heme => 5-Oxo-delta-bilirubin + Fe2+. Heme + 5 Reduced acceptor + 4 Oxygen <=> 5-Oxo-delta-bilirubin + Fe2+ + Formaldehyde + 5 Acceptor + 4 H2O (R10468, EC 1.14.99.48). Catalysed by heme oxygenase (staphylobilin-producing): isdG (LCG60_03735), hmoA (LCG60_07980).
Cob(I)alamin => Cobamide coenzyme. ATP + Cob(I)alamin <=> Triphosphate + Cobamide coenzyme (R01492, EC 2.5.1.17). Catalysed by cob(I)alamin adenosyltransferase: LCG60_21690.
Cobinamide => Adenosyl cobinamide. ATP + Cobinamide <=> Triphosphate + Adenosyl cobinamide (R07268, EC 2.5.1.17). Catalysed by cob(I)alamin adenosyltransferase: LCG60_21690.

Name of this pathway: Porphyrin metabolism - Bacillus sp. SD-4
KEGG pathway basd00860
Class: Metabolism > Metabolism of cofactors and vitamins

Modules complete in this genome:
Siroheme biosynthesis, glutamyl-tRNA => siroheme (M00846)
Heme biosynthesis, bacteria, glutamyl-tRNA => coproporphyrin III => heme (M00926)
